One subsystem of Generated by homology with MetaCyc database (JunGeng/Microbiota-D3), a genome-scale metabolic model of an organism or community that the file does not name: 4 reactions and 4 genes.

reaction | equation | compartment | EC | gene rule | PMID
alanine aminotransferase;alanine:2-oxoglutarate aminotransferase;alanine transaminase;glutamatemdashpyruvate aminotransferase;L-alanine:2-oxoglutarate aminotransferase | 2-oxoglutarate + L-alanine ⇌ L-glutamate + pyruvate | system | 2.6.1.2 | WP_009242192.1 | -
aspartate aminotransferase;aspartate transaminase | 2-oxoglutarate + L-aspartate ⇌ L-glutamate + oxaloacetate | system | 2.6.1.1 | WP_004845772.1 | -
phosphoenolpyruvate carboxykinase (ATP) | ATP + oxaloacetate → ADP + CO2 + phosphoenolpyruvate | system | 4.1.1.49 | WP_004847165.1 | -
malate dehydrogenase (oxaloacetate-decarboxylating) (NADP+) | (S)-malate + NADP+ → CO2 + NADPH + pyruvate | system | 1.1.1.40 | WP_009242227.1 | -

Genes: WP_009242192.1, WP_004845772.1, WP_004847165.1, WP_009242227.1

Subsystem: C4 photosynthetic carbon assimilation cycle, PEPCK type